Pathway: Glutathione metabolism - Mycobacterium intracellulare ATCC 13950
KEGG pathway mia00480
Organism: Mycobacterium intracellulare ATCC 13950 (Prokaryotes > Bacteria > Actinomycetota > Mycobacterium)
Genes are placed on KEGG's reference pathway by orthology. The organism may not use every step.
Class: Metabolism > Metabolism of other amino acids

Reactions
* L-Glutamate => gamma-L-Glutamyl-L-cysteine. ATP + L-Glutamate + L-Cysteine <=> ADP + Orthophosphate + gamma-L-Glutamyl-L-cysteine (R00894, EC 6.3.2.2). Catalysed by glutamate---cysteine ligase: OCU_03590; glutamate---cysteine ligase / carboxylate-amine ligase: OCU_33470, OCU_45950.
* 5-Oxoproline => L-Glutamate. ATP + 5-Oxoproline + 2 H2O <=> ADP + Orthophosphate + L-Glutamate (R00251, EC 3.5.2.9). Catalysed by 5-oxoprolinase (ATP-hydrolysing) subunit A: OCU_04910.
* Glutathione => Glutathione disulfide. Hydrogen peroxide + 2 Glutathione <=> Glutathione disulfide + 2 H2O (R00274, EC 1.11.1.9). Catalysed by glutathione peroxidase: OCU_39670.
* Glutathione => Cys-Gly + L-Glutamate. Glutathione + H2O <=> Cys-Gly + L-Glutamate (R00494, EC 3.4.19.13). Catalysed by gamma-glutamyltranspeptidase / glutathione hydrolase: OCU_06160.
* Cys-Gly => Glycine + L-Cysteine. Cys-Gly + H2O <=> L-Cysteine + Glycine (R00899, EC 3.4.11.1, 3.4.11.2). Catalysed by leucyl aminopeptidase: OCU_22480; aminopeptidase N: OCU_17850.
* Glutathione + L-Amino acid => (5-L-Glutamyl)-L-amino acid + Cys-Gly. Glutathione + L-Amino acid <=> Cys-Gly + (5-L-Glutamyl)-L-amino acid (R01262, EC 2.3.2.2). Catalysed by gamma-glutamyltranspeptidase / glutathione hydrolase: OCU_06160.
* R-S-Glutathione => R-S-Cysteinylglycine + L-Glutamate. R-S-Glutathione + H2O <=> R-S-Cysteinylglycine + L-Glutamate (R03916, EC 2.3.2.2). Catalysed by gamma-glutamyltranspeptidase / glutathione hydrolase: OCU_06160.
* R-S-Cysteinylglycine => S-Substituted L-cysteine + Glycine. R-S-Cysteinylglycine + H2O <=> S-Substituted L-cysteine + Glycine (R04951, EC 3.4.11.1, 3.4.11.2). Catalysed by leucyl aminopeptidase: OCU_22480; aminopeptidase N: OCU_17850.
* NADP+ => NADPH. Isocitrate + NADP+ <=> 2-Oxoglutarate + CO2 + NADPH + H+ (R00267, EC 1.1.1.42). Catalysed by isocitrate dehydrogenase: OCU_41700, OCU_41710.
* NADP+ => NADPH. 6-Phospho-D-gluconate + NADP+ <=> D-Ribulose 5-phosphate + CO2 + NADPH + H+ (R01528, EC 1.1.1.44). Catalysed by 6-phosphogluconate dehydrogenase: OCU_11510, OCU_26890.
* NADP+ => NADPH. beta-D-Glucose 6-phosphate + NADP+ <=> D-Glucono-1,5-lactone 6-phosphate + NADPH + H+ (R02736, EC 1.1.1.363, 1.1.1.49). Catalysed by glucose-6-phosphate 1-dehydrogenase: OCU_11500, OCU_25410, OCU_31720.
* Putrescine => Spermidine. S-Adenosylmethioninamine + Putrescine <=> 5'-Methylthioadenosine + Spermidine (R01920, EC 2.5.1.16). Catalysed by spermidine synthase: OCU_33080.
* Cadaverine => Aminopropylcadaverine. S-Adenosylmethioninamine + Cadaverine <=> 5'-Methylthioadenosine + Aminopropylcadaverine (R08359, EC 2.5.1.16). Catalysed by spermidine synthase: OCU_33080.
